Path2Models BMID000000141579: Fructose and mannose metabolism
Organism: Pseudomonas entomophila (strain L48)
23 reactions and 34 genes.
The model assigns no subsystems; reactions are grouped by the KEGG pathway of their KEGG reaction, so a group may be only a fragment of its pathway. Arrows are two-way because the pipeline did not curate directions.

1. D-fructose-1,6-bisphosphate D-glyceraldehyde-3-phosphate-lyase (glycerone-phosphate-forming) (MNXR2184_i), EC 4.1.2.13
   D-fructofuranose 1,6-bisphosphate(4-) ⇌ D-glyceraldehyde 3-phosphate + glycerone phosphate  (intracellular)
   Genes: fba [PSEEN5019] or MetaCyc_GJB8_4761_MONOMER

2. D-glyceraldehyde-3-phosphate aldose-ketose-isomerase (MNXR5115_i), EC 5.3.1.1
   glycerone phosphate ⇌ D-glyceraldehyde 3-phosphate  (intracellular)
   Genes: tpiA [PSEEN0790] or MetaCyc_GJB8_734_MONOMER

3. D-Fructose 1-phosphate D-glyceraldehyde-3-phosphate-lyase (MNXR2185_i), EC 4.1.2.13
   D-glyceraldehyde + glycerone phosphate ⇌ D-fructofuranose 1-phosphate(2-)  (intracellular)
   Genes: fba [PSEEN5019] or MetaCyc_GJB8_4761_MONOMER

4. Protein-N(pai)-phosphohistidine:sugar N(pai)-phosphotransferase (MNXR59461_i), EC 2.7.1.69
   2 H(+) + Protein histidine + D-fructofuranose 1-phosphate(2-) ⇌ beta-D-fructofuranose + Protein N(pi)-phospho-L-histidine  (intracellular)
   Genes: ptsP [PSEEN0932] or PSEEN_RS04340 [PSEEN0934]

5. D-Mannitol:NAD+ 2-oxidoreductase (MNXR56588_i), EC 1.1.1.11, 1.1.1.67
   H(+) + NADH(2-) + beta-D-fructofuranose ⇌ D-mannitol + NAD(+)  (intracellular)
   Genes: PSEEN_RS09250 [PSEEN1989]

6. GDP-D-mannose:NAD+ 6-oxidoreductase (MNXR6837_i), EC 1.1.1.132
   H2O + 2 NAD(+) + GDP-alpha-D-mannose ⇌ 3 H(+) + 2 NADH(2-) + GDP-D-mannuronate  (intracellular)
   Genes: PSEEN_RS15960 [PSEEN3453] or PSEEN_RS21025 [PSEEN4535] or MetaCyc_GJB8_3274_MONOMER or MetaCyc_GJB8_4311_MONOMER

7. D-Fructose 2-phosphate phosphatase (MNXR59198_i), EC 3.1.3.-
   H2O + beta-D-fructofuranose 2-phosphate(2-) ⇌ beta-D-fructofuranose + phosphate  (intracellular)
   Genes: PSEEN_RS03290 [PSEEN0708] or PSEEN_RS08165 [PSEEN1751]

8. ATP:D-fructose 6-phosphotransferase (MNXR35952_i), EC 2.7.1.1, 2.7.1.4
   H(+) + ADP + beta-D-fructofuranose 6-phosphate(2-) ⇌ beta-D-fructofuranose + ATP  (intracellular)
   Genes: PSEEN_RS09240 [PSEEN1987]

9. ATP:D-fructose 1-phosphotransferase (MNXR20480_i), EC 2.7.1.3
   H(+) + ADP + D-fructofuranose 1-phosphate(2-) ⇌ beta-D-fructofuranose + ATP  (intracellular)
   Genes: ptsP [PSEEN0932] or PSEEN_RS04340 [PSEEN0934]

10. ATP:D-fructose-1-phosphate 6-phosphotransferase (MNXR2301_i), EC 2.7.1.56
   H(+) + D-fructofuranose 1,6-bisphosphate(4-) + ADP ⇌ ATP + D-fructofuranose 1-phosphate(2-)  (intracellular)
   Genes: pfkB [PSEEN0933] or MetaCyc_GJB8_870_MONOMER

11. L-Fuculose-1-phosphate lactaldehyde-lyase (MNXR2194_i), EC 4.1.2.17
   (S)-lactaldehyde + glycerone phosphate ⇌ L-fuculose 1-phosphate(2-)  (intracellular)
   Genes: PSEEN_RS11070 [PSEEN2381]

12. D-Fructose-1,6-bisphosphate 1-phosphohydrolase (MNXR39683_i), EC 3.1.3.11
   H2O + D-fructofuranose 1,6-bisphosphate(4-) ⇌ beta-D-fructofuranose 6-phosphate(2-) + phosphate  (intracellular)
   Genes: PSEEN_RS23610 [PSEEN5106] or MetaCyc_GJB8_4844_MONOMER

13. D-mannose-6-phosphate aldose-ketose-isomerase (MNXR35641_i), EC 5.3.1.8
   beta-D-fructofuranose 6-phosphate(2-) ⇌ D-mannopyranose 6-phosphate(2-)  (intracellular)
   Genes: PSEEN_RS21080 [PSEEN4546] or PSEEN_RS22710 [PSEEN4909] or MetaCyc_GJB8_4664_MONOMER

14. D-mannose 6-phosphate 1,6-phosphomutase (MNXR4351_i), EC 5.4.2.8
   alpha-D-mannose 1-phosphate(2-) ⇌ D-mannopyranose 6-phosphate(2-)  (intracellular)
   Genes: PSEEN_RS25125 [PSEEN5434] or MetaCyc_GJB8_5157_MONOMER

15. ATP:D-fructose-6-phosphate 1-phosphotransferase (MNXR39694_i), EC 2.7.1.11
   H(+) + D-fructofuranose 1,6-bisphosphate(4-) + ADP ⇌ ATP + beta-D-fructofuranose 6-phosphate(2-)  (intracellular)
   Genes: PSEEN_RS23610 [PSEEN5106] or MetaCyc_GJB8_870_MONOMER

16. diphosphate:D-fructose-6-phosphate 1-phosphotransferase (MNXR39690_i), EC 2.7.1.90
   H(+) + D-fructofuranose 1,6-bisphosphate(4-) + phosphate ⇌ diphosphate(3-) + beta-D-fructofuranose 6-phosphate(2-)  (intracellular)
   Genes: PSEEN_RS23610 [PSEEN5106]

17. GTP:alpha-D-mannose-1-phosphate guanylyltransferase (MNXR3412_i), EC 2.7.7.13
   H(+) + GTP + alpha-D-mannose 1-phosphate(2-) ⇌ diphosphate(3-) + GDP-alpha-D-mannose  (intracellular)
   Genes: PSEEN_RS17240 [PSEEN3742] or PSEEN_RS21080 [PSEEN4546] or MetaCyc_GJB8_4322_MONOMER

18. GDPmannose:mannan 1,4-beta-D-mannosyltransferase (MNXR59204_i), EC 2.4.1.-
   GDP(2-) + 1,4-beta-D-Mannan ⇌ 1,4-beta-D-Mannan + GDP-alpha-D-mannose  (intracellular)
   Genes: PSEEN_RS04275 [PSEEN0921] or PSEEN_RS11395 [PSEEN2451]

19. R00887 (MNXR59203_i), EC 2.4.1.-
   mannan + GDP-alpha-D-mannose ⇌ mannan + GDP(2-)  (intracellular)
   Genes: PSEEN_RS04275 [PSEEN0921] or PSEEN_RS11395 [PSEEN2451]

20. GDP:D-mannose-1-phosphate guanylyltransferase (MNXR55693_i), EC 2.7.7.22
   H(+) + GDP-alpha-D-mannose + phosphate ⇌ H(+) + GDP(2-) + alpha-D-mannose 1-phosphate(2-)  (intracellular)
   Genes: PSEEN_RS17240 [PSEEN3742] or PSEEN_RS21080 [PSEEN4546] or MetaCyc_GJB8_3541_MONOMER or MetaCyc_GJB8_4322_MONOMER

21. R03234 (MNXR59462_i), EC 1.1.1.-
   H(+) + NADPH + L-sorbose 1-phosphate ⇌ D-glucitol 6-phosphate + NADP(+)  (intracellular)
   Genes: PSEEN_RS14480 [PSEEN3127] or PSEEN_RS17380 [PSEEN3772] or PSEEN_RS18595 [PSEEN4033]

22. R02438 (MNXR15054_i)
   L-rhamnofuranose ⇌ L-rhamnopyranose  (intracellular)

23. Poly(beta-D-1,4-mannuronide) lyase (MNXR15409_i), EC 4.2.2.11, 4.2.2.3
   alginate ⇌ alginate  (intracellular)
   Genes: PSEEN_RS16005 [PSEEN3462] or PSEEN_RS21060 [PSEEN4542]